One subsystem of Model Exported from COBRA Toolbox (emilpaulitz/PCM), a genome-scale metabolic model of an organism or community that the file does not name: 4 reactions and 6 genes.

1. UDPG epimerase, EC 5.1.3.2
   UDP-Glucose ⇌ UDP-alpha-D-galactose  (chloroplast)

2. UDP-glucose:alpha-D-galactose-1-phosphate uridylyltransferase, EC 2.7.7.12
   UDP-Glucose + alpha-D-Galactose 1-phosphate ⇌ UDP-alpha-D-galactose + 2 H+, proton + Glucose 1-phosphate  (chloroplast)
   Note: Evidence and GPR from Uniprot or BRENDA

3. UTP:alpha-D-galactose-1-phosphate uridylyltransferase, EC 2.7.7.10, 2.7.7.64
   Uridine triphosphate + alpha-D-Galactose 1-phosphate ⇌ Diphosphate, Pyrophosphate + UDP-alpha-D-galactose + H+, proton  (chloroplast)
   Genes: Potri.002G077400 or Potri.005G183200 or Potri.019G034400 or Potri.006G233200
   Note: Evidence and GPR from Uniprot or BRENDA

4. ATP:alpha-D-galactose 1-phosphotransferase, EC 2.7.1.6
   Adenosine 5-triphosphate + H+, proton + alpha-D-Galactose ⇌ Adenosine 5-diphosphate + alpha-D-Galactose 1-phosphate  (chloroplast)
   Genes: Potri.008G102800 or Potri.010G148100
   Note: Evidence and GPR from Uniprot or BRENDA

Genes: Potri.008G102800, Potri.010G148100, Potri.002G077400, Potri.005G183200, Potri.019G034400, Potri.006G233200

Subsystem: MetaCyc:stachyose degradation